One subsystem of AGORA2 Escherichia coli BL21, a genome-scale metabolic model of Escherichia coli BL21, version 2.01: 20 reactions and 22 genes.

reaction | equation | compartment | EC | gene rule | PMID
Methyltransferase | 5 Methyltetrahydropteroyltri L glutamate + S-Adenosyl-L-homocysteine + H+ <=> S-Adenosyl-L-methionine + Tetrahydropteroyltri L glutamate | cytosol | 2.1.1.- | SR36_RS19195 | -
S-adenosylhomocysteine nucleosidase reversible | S-Adenosyl-L-homocysteine + H2O <=> Adenine + S-Ribosyl-L-homocysteine | cytosol | 3.2.2.9 | SR36_RS00825 and SR36_RS00825 | -
S-ribosylhomocysteine cleavage enzyme | S-Ribosyl-L-homocysteine => 4,5-dihydroxy-2,3-pentanedione + L-homocysteine | cytosol | 4.4.1.21 | SR36_RS13040 | -
Cystathionine Beta-Synthase | L-homocysteine + L-serine => L-cystathionine + H2O | cytosol | 4.2.1.22 | 511693.5.2432_5.peg or 511693.5.2440_7.peg | -
cystathionine b-lyase | L-cystathionine + H2O => L-homocysteine + Ammonium + Pyruvate | cytosol | 4.4.1.8 | 511693.5.3027_18.peg | -
Methionine Synthase | 5-Methyltetrahydrofolate + L-homocysteine => H+ + L-methionine + 5,6,7,8-Tetrahydrofolate | cytosol | 2.1.1.13 | 511693.5.4114.peg | -
Methionine Adenosyltransferase | ATP + H2O + L-methionine => S-Adenosyl-L-methionine + phosphate + Diphosphate | cytosol | 2.5.1.6 | SR36_RS14285 | -
L-methionine-S-oxide reductase, reversible | L-Methionine Sulfoxide + Reduced thioredoxin <=> H2O + L-methionine + Oxidized thioredoxin | cytosol | 1.8.4.13, 1.8.4.14 | SR36_RS21340 | -
cysteine synthase (Thiosulfate) | O-Acetyl-L-serine + Reduced thioredoxin + thiosulfate(2-) <=> Acetate + L-cysteine + H+ + Sulfite + Oxidized thioredoxin | cytosol | 2.5.1.47 | SR36_RS11825 | -
Cysteine Desulfhydrase | L-cysteine + H2O => Hydrogen sulfide + Ammonium + Pyruvate | cytosol | 4.4.1.1 | SR36_RS14790 | -
cysteine synthase | O-Acetyl-L-serine + Hydrogen sulfide => Acetate + L-cysteine + H+ | cytosol | 2.5.1.47 | 511693.5.2432_5.peg or 511693.5.2440_7.peg | -
O-Acetyl-L-homoserine succinate-lyase (adding cysteine) | O-Acetyl-L-homoserine + L-cysteine => Acetate + L-cystathionine + H+ | cytosol | 2.5.1.48 | 511693.5.4038.peg | -
O-succinylhomoserine lyase reversible | L-cysteine + O-Succinyl-L-homoserine <=> L-cystathionine + H+ + Succinate | cytosol | 4.2.99.9 | SR36_RS19850 | -
O-succinylhomoserine lyase (elimination), reversible | H2O + O-Succinyl-L-homoserine <=> 2-Oxobutanoate + H+ + Ammonium + Succinate | cytosol | 4.2.99.9 | SR36_RS19850 | -
5 methyltetrahydropteroyltriglutamate homocysteine S methyltransferase | 5 Methyltetrahydropteroyltri L glutamate + L-homocysteine => L-methionine + Tetrahydropteroyltri L glutamate | cytosol | 2.1.1.14 | 511693.5.3906_18.peg | -
homoserine O-succinyltransferase | L-homoserine + Succinyl-CoA => CoA + O-Succinyl-L-homoserine | cytosol | 2.3.1.46 | 511693.5.4105.peg | -
RE3009C | Phosphoadenosine phosphosulfate + Reduced thioredoxin => 2 H+ + adenosine 3,5-bismonophosphate(4-) + Sulfite + Oxidized thioredoxin | cytosol | - | unknown gene and SR36_RS13400 | -
Serine acetyltransferase (EC 2.3.1.30) | Acetyl-CoA + L-serine => O-Acetyl-L-serine + CoA | cytosol | 2.3.1.30 | 511693.5.321_4.peg or 511693.5.3656_1.peg | -
2-keto-4-methylthiobutyrate transamination | 2-keto-4-methylthiobutyrate + L-glutamate => 2-Oxoglutarate + L-methionine | cytosol | 2.6.1.5, 2.6.1.57 | SR36_RS02880 | -
L-Serine Ammonia-Lyase Ec:4.3.1.17 | L-serine => Ammonium + Pyruvate | cytosol | 4.3.1.17 | (SR36_RS13580 or SR36_RS09165 or SR36_RS15315) and (SR36_RS15315 or SR36_RS13580 or SR36_RS09165) | -

Subsystem: Methionine and cysteine metabolism